One subsystem of gapfilled_cpd02229_c0 (C-CoMP-STC/GEM-mit1002), a genome-scale metabolic model of an organism or community that the file does not name: 74 reactions and 88 genes.
The model file names no subsystems; reactions are grouped by the subsystem or pathway that their identifiers have in BiGG, VMH, KEGG or MetaCyc, so a group may be only a fragment of its pathway.

1. Transport of dicarboxylates, extracellular, EC 2.A.56.-.-
   H+ [extracellular] + Fumarate [extracellular] ⇌ H+ [cytosol] + Fumarate [cytosol]
   Genes: 2342

2. hydrogenase (ubiquinone-8: 2 protons) (periplasm), EC 1.18.99.1
   2 H+ [cytosol] + H2 [cytosol] + Ubiquinone-8 [cytosol] → 2 H+ [extracellular] + Ubiquinol-8 [cytosol]
   Genes: 3728 or 3503

3. Transport of succinate, extracellular, EC 2.A.56.-.-
   Succinate [extracellular] + H+ [extracellular] ⇌ Succinate [cytosol] + H+ [cytosol]
   Genes: 2342

4. Lead (Pb+2) ABC transporter
   H2O [cytosol] + ATP [cytosol] + Pb [cytosol] → ADP [cytosol] + Phosphate [cytosol] + H+ [cytosol] + Pb [extracellular]
   Genes: 275 or 318

5. phosphate ABC transporter permease protein
   PPi [cytosol] + H+ [cytosol] → PPi [extracellular] + H+ [extracellular]
   Genes: 856

6. Na+/Proline-L symporter
   L-Proline [extracellular] + Na+ [extracellular] ⇌ L-Proline [cytosol] + Na+ [cytosol]
   Genes: 1236 or 1805

7. Cadmium-translocating P-type ATPase, EC 3.6.3.3, 3.6.3.46, 3.A.3.-.-
   H2O [cytosol] + ATP [cytosol] + Cd2+ [cytosol] → ADP [cytosol] + Phosphate [cytosol] + H+ [cytosol] + Cd2+ [extracellular]
   Genes: 275 or 318

8. cadminum transport out via antiport
   H+ [extracellular] + K+ [extracellular] + Cd2+ [cytosol] ⇌ H+ [cytosol] + K+ [cytosol] + Cd2+ [extracellular]
   Genes: 1975 or 290 or 3714 or 1974

9. Cob(1)alamin transport via ABC system (periplasm), EC 3.6.3.33
   H2O [cytosol] + ATP [cytosol] + Cbl [extracellular] → ADP [cytosol] + Phosphate [cytosol] + H+ [cytosol] + Cbl [cytosol]
   Genes: 3039 or 1341

10. INSt2r
   H+ [extracellular] + Inosine [extracellular] ⇌ H+ [cytosol] + Inosine [cytosol]
   Genes: 1195

11. Na+/glutamate symport
   L-Glutamate [extracellular] + Na+ [extracellular] ⇌ L-Glutamate [cytosol] + Na+ [cytosol]
   Genes: 1479

12. GLUt2
   L-Glutamate [extracellular] + H+ [extracellular] ⇌ L-Glutamate [cytosol] + H+ [cytosol]
   Genes: 1479 or 1634

13. Transport of cytidine, extracellular
   H+ [extracellular] + Cytidine [extracellular] ⇌ H+ [cytosol] + Cytidine [cytosol]
   Genes: 1195

14. calcium transport in/out via proton antiporter, EC 2.A.19.-.-
   Ca2+ [cytosol] + H+ [extracellular] ⇌ Ca2+ [extracellular] + H+ [cytosol]
   Genes: 1329 or 813

15. NAD(P) transhydrogenase (periplasm), EC 1.6.1.1
   NADH [cytosol] + NADP [cytosol] + 2 H+ [extracellular] ⇌ NAD [cytosol] + NADPH [cytosol] + 2 H+ [cytosol]
   Genes: 3260 or 3788 or 3786 or 3787

16. Transport of thymidine, extracellular
   H+ [extracellular] + Thymidine [extracellular] ⇌ H+ [cytosol] + Thymidine [cytosol]
   Genes: 1195

17. transport of (r)-3-hydroxybutanoate [extraorganism-cytosol](passive)
   (R)-3-Hydroxybutanoate [extracellular] ⇌ (R)-3-Hydroxybutanoate [cytosol]
   Genes: 1398

18. Ammonia transport via diffusion
   NH3 [extracellular] ⇌ NH3 [cytosol]
   Genes: 400 or 1749

19. nickel transport via ABC system, EC 3.6.3.24, 7.2.2.i
   H2O [cytosol] + ATP [cytosol] + Ni2+ [extracellular] → ADP [cytosol] + Phosphate [cytosol] + H+ [cytosol] + Ni2+ [cytosol]
   Genes: 2834 or 2836

20. potassium irreversible transport via proton symporter, EC 2.A.37.-.-
   H+ [extracellular] + K+ [extracellular] ⇌ H+ [cytosol] + K+ [cytosol]
   Genes: 16 or 15

21. phosphate-transporting ATPase, EC 3.6.3.27, 3.A.1.7.-, 7.3.2.1
   H2O [cytosol] + ATP [cytosol] + Phosphate [extracellular] → ADP [cytosol] + 2 Phosphate [cytosol] + H+ [cytosol]
   Genes: 732 or 852 or 854 or 1729 or 853

22. cytochrome oxidase bo3 (ubiquinol-8: 2.5 protons)
   0.5 O2 [cytosol] + 2.5 H+ [cytosol] + Ubiquinol-8 [cytosol] → H2O [cytosol] + 2.5 H+ [extracellular] + Ubiquinone-8 [cytosol]
   Genes: 1865 or 3805 or 3808 or (794 and 795) or 3806 or 3807 or ((3727 or 3504) and (3728 or 3503))

23. Transport of deoxyadenosine, extracellular
   H+ [extracellular] + Deoxyadenosine [extracellular] ⇌ H+ [cytosol] + Deoxyadenosine [cytosol]
   Genes: 1195

24. Uridine permease
   H+ [extracellular] + Uridine [extracellular] ⇌ H+ [cytosol] + Uridine [cytosol]
   Genes: 1195

25. Hexadecanoate transport via proton symport
   H+ [extracellular] + Palmitate [extracellular] ⇌ H+ [cytosol] + Palmitate [cytosol]
   Genes: 3769

26. Transport of deoxycytidine, extracellular
   H+ [extracellular] + Deoxycytidine [extracellular] ⇌ H+ [cytosol] + Deoxycytidine [cytosol]
   Genes: 3387

27. L-carnitine outward transport (H+ antiport)
   H+ [extracellular] + Carnitine [extracellular] ⇌ H+ [cytosol] + Carnitine [cytosol]
   Genes: 73

28. D-xylose transport in via proton symport
   H+ [extracellular] + Xylose [extracellular] ⇌ H+ [cytosol] + Xylose [cytosol]
   Genes: 3723

29. Aspartate-H+ symport
   L-Aspartate [extracellular] + H+ [extracellular] ⇌ L-Aspartate [cytosol] + H+ [cytosol]
   Genes: 1479 or 1634

30. L-alanine transport in via proton symport
   L-Alanine [extracellular] + H+ [extracellular] ⇌ L-Alanine [cytosol] + H+ [cytosol]
   Genes: 1441

31. Alanine-Sodium symporter
   L-Alanine [extracellular] + Na+ [extracellular] ⇌ L-Alanine [cytosol] + Na+ [cytosol]
   Genes: 1441

32. Xanthine ion-coupled transport, EC 2.A.40.-.-
   H+ [extracellular] + XAN [extracellular] ⇌ H+ [cytosol] + XAN [cytosol]
   Genes: 1524

33. allantoin transport in via proton symport
   H+ [extracellular] + Allantoin [extracellular] ⇌ H+ [cytosol] + Allantoin [cytosol]
   Genes: 3348

34. Heme transport via ABC system
   H2O [cytosol] + ATP [cytosol] + Heme [extracellular] → ADP [cytosol] + Phosphate [cytosol] + Heme [cytosol] + H+ [cytosol]
   Genes: 939 or 937 or 938 or 936

35. D-alanine transport via proton symport, EC 2.A.3.1.-
   H+ [extracellular] + D-Alanine [extracellular] ⇌ H+ [cytosol] + D-Alanine [cytosol]
   Genes: 1441

36. D-galactose transport in via proton symport
   H+ [extracellular] + Galactose [extracellular] ⇌ H+ [cytosol] + Galactose [cytosol]
   Genes: 3049

37. cytosine transport in via proton symport
   H+ [extracellular] + Cytosine [extracellular] ⇌ H+ [cytosol] + Cytosine [cytosol]
   Genes: 3348

38. glycine transport in via sodium symport (periplasm)
   Glycine [extracellular] + Na+ [extracellular] ⇌ Glycine [cytosol] + Na+ [cytosol]
   Genes: 2309

39. Thiamine transporter
   H+ [extracellular] + Thiamin [extracellular] ⇌ H+ [cytosol] + Thiamin [cytosol]
   Genes: 3348

40. acetoacetate transport via proton symport
   H+ [extracellular] + Acetoacetate [extracellular] ⇌ H+ [cytosol] + Acetoacetate [cytosol]
   Genes: 2470

41. Butyrate transport via proton symport, reversible
   H+ [extracellular] + Butyrate [extracellular] ⇌ H+ [cytosol] + Butyrate [cytosol]
   Genes: 2470

42. L-lactate reversible transport via proton symport
   H+ [extracellular] + L-Lactate [extracellular] ⇌ H+ [cytosol] + L-Lactate [cytosol]
   Genes: 2583

43. Inorganic phosphate transporter, EC 2.A.20.-.-
   Phosphate [cytosol] + H+ [cytosol] → Phosphate [extracellular] + H+ [extracellular]
   Genes: 856

44. ZN2t4
   Zn2+ [cytosol] + H+ [extracellular] + K+ [extracellular] ⇌ Zn2+ [extracellular] + H+ [cytosol] + K+ [cytosol]
   Genes: 1975 or 290 or 3714 or 1974

45. sulfate-transporting ATPase, EC 3.6.3.25
   H2O [cytosol] + ATP [cytosol] + Sulfate [extracellular] → ADP [cytosol] + Phosphate [cytosol] + Sulfate [cytosol] + H+ [cytosol]
   Genes: 1842

46. sulfate transport in via proton symport, EC 2.A.53.-.-
   Sulfate [extracellular] + H+ [extracellular] ⇌ Sulfate [cytosol] + H+ [cytosol]
   Genes: 678

47. Proton sodium antiport
   H+ [cytosol] + Na+ [extracellular] ⇌ H+ [extracellular] + Na+ [cytosol]
   Genes: 3048 or 2494 or ((72 or 3718 or 1947) and 522) or 522 or 504 or 1329 or 813 or 379

48. Nitrate reductase (Menaquinol-8) (periplasm)
   2 H+ [cytosol] + Nitrate [cytosol] + Menaquinol 8 [cytosol] ⇌ H2O [cytosol] + 2 H+ [extracellular] + Nitrite [cytosol] + Menaquinone 8 [cytosol]
   Genes: 681 or 679

49. Nitrate reductase cytochrome-c type (2 protons translocated)
   3 H+ [extracellular] + Nitrate [cytosol] + Cytochrome-C-red [cytosol] ⇌ H2O [cytosol] + Nitrite [cytosol] + Cytochrome-C-ox [cytosol]
   Genes: 680 or 681 or 679

50. Glycine betaine transport via proton symport, reversible, EC 2.A.1.6.-
   H+ [extracellular] + BET [extracellular] ⇌ H+ [cytosol] + BET [cytosol]
   Genes: 73

51. Tetradecanoate transport via proton symport
   H+ [extracellular] + Myristic acid [extracellular] ⇌ H+ [cytosol] + Myristic acid [cytosol]
   Genes: 3769

52. manganese transport in via proton symport, EC 2.A.55.-.-
   Mn2+ [extracellular] + H+ [extracellular] → Mn2+ [cytosol] + H+ [cytosol]
   Genes: 3070

53. Guanosine ion-coupled transport
   H+ [extracellular] + Guanosine [extracellular] ⇌ H+ [cytosol] + Guanosine [cytosol]
   Genes: 1195

54. Nitrate reductase (Ubiquinol-8) (periplasm), EC 1.7.99.4
   2 H+ [cytosol] + Nitrate [cytosol] + Ubiquinol-8 [cytosol] → H2O [cytosol] + 2 H+ [extracellular] + Nitrite [cytosol] + Ubiquinone-8 [cytosol]
   Genes: 681

55. Mercury (Hg+2) ABC transporter (periplasm)
   H2O [cytosol] + ATP [cytosol] + Hg2+ [cytosol] → ADP [cytosol] + Phosphate [cytosol] + H+ [cytosol] + Hg2+ [extracellular]
   Genes: 275 or 318

56. D-glucose transport via PEP:Pyr PTS
   D-Glucose [extracellular] + Phosphoenolpyruvate [cytosol] ⇌ Pyruvate [cytosol] + D-glucose-6-phosphate [cytosol]
   Genes: 803

57. phosphate transport in/out via three Na+ symporter, EC 2.A.58.-.-
   Phosphate [extracellular] + 3 Na+ [extracellular] ⇌ Phosphate [cytosol] + 3 Na+ [cytosol]
   Genes: 3406 or 3165

58. cytochrome oxidase bd (menaquinol-8: 2 protons) (periplasm)
   0.5 O2 [cytosol] + 2 H+ [cytosol] + Menaquinol 8 [cytosol] → H2O [cytosol] + 2 H+ [extracellular] + Menaquinone 8 [cytosol]
   Genes: 3728 or 3503 or 795 or 3808 or 3806 or 794 or 3727 or 3504 or 1865 or 3805 or 3807

59. cytochrome-c oxidase (H+/e- = 2), EC 1.9.3.1
   0.5 O2 [cytosol] + 6 H+ [cytosol] + 2 Cytochrome c2+ [cytosol] → H2O [cytosol] + 4 H+ [extracellular] + 2 Cytochrome c3+ [cytosol]
   Genes: (4028 or 3913) and (4027 or 3914) and (3911 or 4028)

60. Vitamin ABC transport
   H2O [cytosol] + ATP [cytosol] + Vitamin B12 [extracellular] → ADP [cytosol] + Phosphate [cytosol] + H+ [cytosol] + Vitamin B12 [cytosol]
   Genes: 3039 or 1341

61. choline transport via proton symport (periplasm)
   H+ [extracellular] + Choline [extracellular] ⇌ H+ [cytosol] + Choline [cytosol]
   Genes: 73 or 3219

62. Uracil permease, EC 2.A.40.-.-
   H+ [extracellular] + Uracil [extracellular] ⇌ H+ [cytosol] + Uracil [cytosol]
   Genes: 3348

63. Octadecanoate transport via proton symport
   H+ [extracellular] + ocdca [extracellular] ⇌ H+ [cytosol] + ocdca [cytosol]
   Genes: 3769

64. Potassium uptake, EC 1.A.1.-.-
   K+ [extracellular] ⇌ K+ [cytosol]
   Genes: 1534 or 3234 or 2407 or 1692 or 3632

65. adenine transport in via proton symport
   H+ [extracellular] + Adenine [extracellular] ⇌ H+ [cytosol] + Adenine [cytosol]
   Genes: 1195

66. Adenosylcobalamin transport via ABC system (periplasm), EC 3.6.3.33
   H2O [cytosol] + ATP [cytosol] + Calomide [extracellular] → ADP [cytosol] + Phosphate [cytosol] + H+ [cytosol] + Calomide [cytosol]
   Genes: 1341 or 3039

67. H2Ot5
   H2O [cytosol] → H2O [extracellular]

68. Mg2+-importing ATPase, EC 3.6.3.2, 7.2.2.m
   H2O [cytosol] + ATP [cytosol] + Mg [extracellular] → ADP [cytosol] + Phosphate [cytosol] + H+ [cytosol] + Mg [cytosol]

69. ATP phosphohydrolase (ferric-ion-transporting), EC 3.6.3.30, 7.2.2.e
   H2O [cytosol] + ATP [cytosol] + fe3 [extracellular] → ADP [cytosol] + Phosphate [cytosol] + H+ [cytosol] + fe3 [cytosol]

70. O2 transport via diffusion
   O2 [extracellular] ⇌ O2 [cytosol]

71. Methanol diffusion
   Methanol [extracellular] ⇌ Methanol [cytosol]

72. CO2 transporter via diffusion
   CO2 [extracellular] ⇌ CO2 [cytosol]

73. Copper transport via ABC system
   H2O [cytosol] + ATP [cytosol] + Cu2+ [extracellular] → ADP [cytosol] + Phosphate [cytosol] + Cu2+ [cytosol] + H+ [cytosol]
   Genes: 2054 or 275 or 318

74. Copper-transporting ATPase, EC 3.6.3.-, 3.6.3.4, 3.A.3.-.-
   H2O [cytosol] + ATP [cytosol] + Cu2+ [cytosol] → ADP [cytosol] + Phosphate [cytosol] + Cu2+ [extracellular] + H+ [cytosol]
   Genes: 2054 or 275 or 318

Genes: 2342, 3728, 3503, 275, 318, 856, 1236, 1805, 3039, 1341, 1195, 1479, 1329, 813, 2054, 3260, 3788, 3786, 3787, 1398, 400, 1749, 2834, 2836, 16, 15, 732, 852, 854, 1729, 853, 1865, 3805, 3808, 794, 795, 3806, 3807, 3727, 3504, 3769, 3387, 73, 3723, 1634, 1441, 1524, 3348, 939, 937, 938, 936, 3049, 2309, 2470, 2583, 1975, 290, 3714, 1974, 1842, 3048, 2494, 72, 3718, 1947, 522, 504, 379, 681, 679, 3070, 803, 3406, 3165, 678, 4028, 3913, 4027, 3914, 3911, 3219, 1534, 3234, 2407, 1692, 3632, 680

Subsystem: Transport